One subsystem of SRR9206296.asm1 (Gibbons-Lab/2021_microbiome_course_data), a genome-scale metabolic model of an organism or community that the file does not name: 12 reactions and 12 genes.
The model file names no subsystems; reactions are grouped by the subsystem or pathway that their identifiers have in BiGG, VMH, KEGG or MetaCyc, so a group may be only a fragment of its pathway.

1. Aconitate hydratase, EC 4.2.1.3
   Citrate <=> Isocitrate  (cytosol)
   Genes: k141_33_26 or (k141_33_25 and k141_33_26)

2. Aconitase (half-reaction B, Isocitrate hydro-lyase), EC 4.2.1.3
   Cis-Aconitate + H2O <=> Isocitrate  (cytosol)
   Genes: k141_33_26

3. Isocitrate dehydrogenase (NADP), EC 1.1.1.42
   Isocitrate + NADP+ <=> 2-Oxoglutarate + CO2 + NADPH  (cytosol)
   Genes: k141_33_28

4. 2-Oxogluterate dehydrogenase, EC 1.2.1.52, 1.2.4.2, 1.8.1.4, 2.3.1.61
   2-Oxoglutarate + CoA + NAD+ => CO2 + NADH + Succinyl-CoA  (cytosol)
   Genes: k141_12_1 or k141_22_172 or (k141_12_1 and k141_22_172)

5. MNXR84838
   2-Oxoglutarate + CoA + 2 Oxidized ferredoxin => CO2 + 2 Reduced ferredoxin + H+ + Succinyl-CoA  (cytosol)
   Genes: k141_49_261 and k141_49_262

6. Aconitase (half-reaction A, Citrate hydro-lyase), EC 4.2.1.3
   Citrate <=> Cis-Aconitate + H2O  (cytosol)
   Genes: k141_33_26

7. FRD, EC 1.3.5.1
   FADH2 + Fumarate => FAD + Succinate  (cytosol)
   Genes: k141_50_296

8. Fumarate reductase
   Fumarate + Menaquinol 8 => Menaquinone 8 + Succinate  (cytosol)
   Genes: k141_2_105 or k141_50_296 or (k141_2_105 and k141_50_296)

9. Fumarate reductase, EC 1.3.99.1
   2-Demethylmenaquinol 8 + Fumarate => 2-Demethylmenaquinone 8 + Succinate  (cytosol)
   Genes: k141_2_105 or k141_50_296 or (k141_2_105 and k141_50_296)

10. Fumarase, EC 4.2.1.2
   Fumarate + H2O <=> L-Malate  (cytosol)
   Genes: k141_22_176 or k141_50_215

11. Malate dehydrogenase, EC 1.1.1.299, 1.1.1.37
   L-Malate + NAD+ <=> H+ + NADH + Oxaloacetate  (cytosol)
   Genes: k141_50_323

12. Succinate dehydrogenase, EC 1.3.5.1
   FADH2 + Fumarate => FAD + Succinate  (cytosol)
   Genes: k141_2_105 or k141_50_296

Genes: k141_33_26, k141_33_25, k141_12_1, k141_22_172, k141_50_296, k141_2_105, k141_22_176, k141_50_215, k141_33_28, k141_49_261, k141_49_262, k141_50_323

Subsystem: Citric Acid Cycle